Glutathione metabolism in Streptococcus pneumoniae PCS8203
Subsystem of AGORA2 Streptococcus pneumoniae PCS8203, a genome-scale metabolic model of Streptococcus pneumoniae PCS8203, version 2.01. It holds 5 reactions and 3 genes.

- L-cysteinylglycine + H2O -> L-cysteine + Glycine in the cytosol. Alanyl Aminopeptidase (Cys-Gly) (EC 3.4.11.1, 3.4.11.2, 3.4.11.23, 3.4.13.-, 3.4.13.18), encoded by Streptococcus_pneumoniae_PCS8203__.RAST.CDS.1185 or Streptococcus_pneumoniae_PCS8203__.RAST.CDS.2220. Rhea 28786; KEGG R00899; MetaNetX MNXR95828.
- ATP + L-cysteine + L-glutamate -> ADP + gamma-L-Glutamyl-L-cysteine + H+ + phosphate in the cytosol. Gamma-Glutamylcysteine Synthetase (EC 6.3.2.2), no gene assigned. Rhea 13288; KEGG R00894; MetaNetX MNXR100074.
- ATP + gamma-L-Glutamyl-L-cysteine + Glycine -> ADP + Reduced glutathione + H+ + phosphate in the cytosol. Glutathione Synthetase (EC 6.3.2.3), no gene assigned. Rhea 13560; KEGG R00497; MetaNetX MNXR100450.
- 2 Reduced glutathione + NADP+ <-> Oxidized glutathione + H+ + NADPH in the cytosol. glutathione disulfide reductase (EC 1.8.1.7), encoded by Streptococcus_pneumoniae_PCS8203__.RAST.CDS.561. MetaNetX MNXR2826.
- L-cysteinylglycine + L-glutamate -> Reduced glutathione + H2O in the cytosol. Gamma-glutamyltransferase (EC 2.3.2.2), no gene assigned. MetaNetX MNXR31648.

Genes: Streptococcus_pneumoniae_PCS8203__.RAST.CDS.1185, Streptococcus_pneumoniae_PCS8203__.RAST.CDS.2220, Streptococcus_pneumoniae_PCS8203__.RAST.CDS.561